One subsystem of AGORA2 Escherichia coli NCCP15658, a genome-scale metabolic model of Escherichia coli NCCP15658, version 2.01: 14 reactions and 19 genes.

1. Alanine Racemase, EC 5.1.1.1
   L-alanine <=> D-alanine  (cytosol)
   Genes: 1169862.3.1586.peg or 1169862.3.5033.peg

2. D-alanine--D-alanine ligase (EC 6.3.2.4)
   2 D-alanine + ATP => ADP + D-Alanyl-D-alanine + H+ + phosphate  (cytosol)

3. D-Amino acid dehydrogenase, EC 1.4.99.1
   D-alanine + FAD + H2O => FADH2 + Ammonium + Pyruvate  (cytosol)
   Genes: WP_001266908.1 or WAI_RS0107765

4. N-Acetyl-L-Aspartate Amidohydrolase, EC 3.5.1.15
   N-acetyl-L-aspartate(2-) + H2O => Acetate + L-aspartate  (cytosol)
   Genes: WAI_RS0111335

5. Argininosuccinate Synthase, EC 6.3.4.5
   L-aspartate + ATP + L-citrulline => AMP + N(omega)-(L-Arginino)succinate + H+ + Diphosphate  (cytosol)
   Genes: 1169862.3.4037_23.peg

6. Argininosuccinate Lyase, EC 4.3.2.1
   N(omega)-(L-Arginino)succinate <=> L-arginine + Fumarate  (cytosol)
   Genes: 1169862.3.1503_25.peg or 1169862.3.4919_26.peg

7. Asparagine Synthase (Glutamine-Hydrolysing), EC 6.3.5.4
   L-aspartate + ATP + L-glutamine + H2O => AMP + L-asparagine + L-glutamate + H+ + Diphosphate  (cytosol)
   Genes: 1169862.3.723_11.peg

8. L Aspartate ammonia ligase ADP forming
   L-aspartate + ATP + Ammonium <=> ADP + L-asparagine + H+ + phosphate  (cytosol)
   Genes: WAI_RS0119000

9. L-Asparagine:hydroxylamine gamma-aspartyltransferase
   L-asparagine + H+ + Hydroxylamine <=> L-Aspartylhydroxamate + Ammonium  (cytosol)
   Genes: WP_000785835.1

10. L-Asparagine Amidohydrolase / Cyanoamino Acid Metabolism / Nitrogen Metabolism Ec:3.5.1.1 Ec:3.5.1.38
   L-asparagine + H2O => L-aspartate + Ammonium  (cytosol)
   Genes: 1169862.3.2303_16.peg or 1169862.3.3811_15.peg

11. asparagine synthetase, EC 6.3.1.1
   L-aspartate + ATP + Ammonium => AMP + L-asparagine + H+ + Diphosphate  (cytosol)
   Genes: 1169862.3.4700.peg

12. L-aspartase, EC 4.3.1.1
   L-aspartate => Fumarate + Ammonium  (cytosol)
   Genes: WAI_RS0125410 or WP_000069437.1

13. Aspartate Transaminase, EC 2.6.1.1
   2-Oxoglutarate + L-aspartate <=> L-glutamate + Oxaloacetate  (cytosol)
   Genes: 1169862.3.1042.peg

14. threo-3-hydroxy-L-aspartate ammonia-lyase
   threo-3-Hydroxy-L-aspartate <=> Ammonium + Oxaloacetate  (cytosol)
   Genes: WAI_RS0103850 or WP_000695038.1

Genes: 1169862.3.1586.peg, 1169862.3.5033.peg, 1169862.3.1503_25.peg, 1169862.3.4919_26.peg, 1169862.3.4037_23.peg, 1169862.3.723_11.peg, 1169862.3.4700.peg, WAI_RS0119000, WAI_RS0125410, WP_000069437.1, 1169862.3.1042.peg, WP_001266908.1, WAI_RS0107765, WP_000785835.1, WAI_RS0111335, WAI_RS0103850, WP_000695038.1, 1169862.3.2303_16.peg, 1169862.3.3811_15.peg

Subsystem: Alanine and aspartate metabolism